Retinol metabolism in Homo sapiens
Subsystem of blankName (saracardoso/Metabolic_Models), a genome-scale metabolic model of Homo sapiens. It holds 63 reactions and 99 genes.

- NADP+ + retinol => H+ + NADPH + retinal in the endoplasmic reticulum. MAR06632 (EC 1.1.1.300), encoded by RDH11 or DHRS9 or RDH8 or RDH10 or RDH12 or DHRS3.
- H2O + NAD+ + retinal => 2 H+ + NADH + retinoate in the endoplasmic reticulum. MAR06647 (EC 1.2.1.36), encoded by ALDH1A2 or ALDH1A1.
- H+ + NADPH + O2 + retinoate => 18-hydroxy-all-trans-retinoate + H2O + NADP+ in the endoplasmic reticulum. MAR06658 (EC 1.14.14.1), encoded by CYP3A43 or CYP2D6 or CYP3A5 or CYP2C18 or CYP2E1 or CYP2J2 or CYP19A1 or CYP1B1 or CYP2C9 or CYP2C8 or CYP1A1 or CYP1A2 or CYP4B1 or CYP2U1 or CYP3A4 or CYP3A7 or CYP2C19 or CYP2S1 or CYP4F11 or CYP4Z1 or CYP4F12 or CYP4X1 or CYP4F8 or CYP2B6 or CYP2F1 or CYP2A13 or CYP2A7 or CYP2A6. PMID 12091498, 10823918.
- H+ + NADPH + O2 + retinoate => 4-hydroxy-all-trans-retinoate + H2O + NADP+ in the endoplasmic reticulum. MAR06701 (EC 1.14.-.-), encoded by CYP26A1.
- 4-hydroxy-all-trans-retinoate + H+ + NADPH + O2 => 4-oxo-all-trans-retinoate + 2 H2O + NADP+ in the endoplasmic reticulum. MAR06703 (EC 1.14.-.-), encoded by CYP26B1.
- retinoate + UDP-glucuronate => retinoyl-glucuronide + UDP in the endoplasmic reticulum. MAR08713 (EC 2.4.1.17), encoded by UGT1A1 or UGT1A8 or UGT1A10.
- H+ + NADPH + O2 + retinal => 4-OH-retinal + H2O + NADP+ in the endoplasmic reticulum. MAR06649 (EC 1.14.14.1), encoded by CYP1A2. PMID 9647871.
- retinal => 9-cis-retinal in the endoplasmic reticulum. MAR06650, encoded by RBP2 or RBP1. PMID 9647871.
- 9-cis-retinal + H2O + NAD+ <=> 9-cis-retinoate + 2 H+ + NADH in the endoplasmic reticulum. MAR06652 (EC 1.2.1.36), encoded by ALDH1A2 or ALDH1A1. PMID 11007799, 11279029, 10559215.
- 9-cis-retinoate => retinoate in the endoplasmic reticulum. MAR06660, no gene assigned. PMID 9647871. Closed in the default model.
- 9-cis-retinoate + NADPH + O2 => 4-oxo-9-cis-retinoate + H+ + H2O + NADP+ in the endoplasmic reticulum. MAR06665 (EC 1.14.-.-), encoded by CYP26B1. PMID 12091498, 10823918.
- 4-oxo-9-cis-retinoate + UDP-glucuronate => 4-oxo-9-cis-retinoyl-beta-glucuronide + UDP in the endoplasmic reticulum. MAR06669 (EC 2.4.1.17), encoded by UGT2B10 or UGT2A3 or UGT2B28 or UGT3A1 or UGT2B4 or UGT1A6 or UGT3A2 or UGT2B7 or UGT2A1 or UGT2B15 or UGT2B17 or UGT2B11 or UGT1A5 or UGT1A9 or UGT1A1 or UGT1A8 or UGT1A10 or UGT1A3 or UGT1A7 or UGT1A4. PMID 8295481.
- 9-cis-retinal + H+ + NADPH + O2 => 4-OH-9-cis-retinal + H2O + NADP+ in the endoplasmic reticulum. MAR06654 (EC 1.14.14.1), encoded by CYP1A2. PMID 9647871.
- 4-OH-9-cis-retinal + H+ + NADPH + O2 => 4-oxo-9-cis-retinal + 2 H2O + NADP+ in the endoplasmic reticulum. MAR06656 (EC 1.14.14.1), encoded by CYP1A2.
- 13-cis-retinal <=> retinal in the endoplasmic reticulum. MAR06673, no gene assigned. PMID 9647871.
- NAD+ + retinol => H+ + NADH + retinal in the endoplasmic reticulum. MAR06633 (EC 1.1.1.1, 1.1.1.105), encoded by HSD17B6 or RDH5 or ADHFE1 or SDR16C5 or ADH6 or ADH1A or ADH7 or ADH1B or ADH5 or ADH4 or ADH1C. Closed in the default model.
- H2O + retinyl-ester => H+ + retinol + fatty acid pool in the cytosol. MAR06636 (EC 3.1.1.1, 3.1.1.3), encoded by PNPLA4 or LIPE or PNPLA3 or LIPG or AADAC or DAGLA or RBP4 or CES5A or DAGLB or LIPC or CEL or CES3 or CES2 or PNLIP or PNPLA2 or LIPF or PNLIPRP1 or CES1 or PNLIPRP3 or PNLIPRP2. Closed in the default model.
- NADP+ + retinol => H+ + NADPH + retinal in the cytosol. MAR06630 (EC 1.1.1.300), encoded by RDH11 or DHRS9 or RDH8 or RDH10 or RDH12 or DHRS3. Closed in the default model.
- H2O + NAD+ + retinal => 2 H+ + NADH + retinoate in the cytosol. MAR06646 (EC 1.2.1.36), encoded by ALDH1A2 or ALDH1A1. Closed in the default model.
- H+ + NADPH + O2 + retinoate => 18-hydroxy-all-trans-retinoate + H2O + NADP+ in the cytosol. MAR06657 (EC 1.14.14.1), encoded by CYP3A43 or CYP2D6 or CYP3A5 or CYP2C18 or CYP2E1 or CYP2J2 or CYP19A1 or CYP1B1 or CYP2C9 or CYP2C8 or CYP1A1 or CYP1A2 or CYP4B1 or CYP2U1 or CYP3A4 or CYP3A7 or CYP2C19 or CYP2S1 or CYP4F11 or CYP4Z1 or CYP4F12 or CYP4X1 or CYP4F8 or CYP2B6 or CYP2F1 or CYP2A13 or CYP2A7 or CYP2A6. PMID 12091498, 10823918.
- H+ + NADPH + O2 + retinoate => 4-hydroxy-all-trans-retinoate + H2O + NADP+ in the cytosol. MAR06700 (EC 1.14.-.-), encoded by CYP26A1.
- 4-hydroxy-all-trans-retinoate + H+ + NADPH + O2 => 4-oxo-all-trans-retinoate + 2 H2O + NADP+ in the cytosol. MAR06702 (EC 1.14.-.-), encoded by CYP26B1.
- 2 H+ + NADPH + retinoate <=> H2O + NADP+ + retinal in the cytosol. MAR08698, no gene assigned.
- H+ + NADPH + O2 + retinal => 4-OH-retinal + H2O + NADP+ in the cytosol. MAR06648 (EC 1.14.14.1), encoded by CYP1A2. PMID 9647871.
- retinal => 11-cis-retinal in the cytosol. MAR06651, encoded by RBP2 or RBP1. Closed in the default model.
- 11-cis-retinal + H+ + NADH => 11-cis-retinol + NAD+ in the cytosol. MAR06638 (EC 1.1.1.105), encoded by HSD17B6 or RDH5 or RDH16 or RLBP1 or DHRS4 or SDR16C5 or DHRS4L2 or RBP3. Closed in the default model.
- 11-cis-retinol <=> retinol in the cytosol. MAR08711, no gene assigned.
- NAD+ + retinol => H+ + NADH + retinal in the cytosol. MAR06631 (EC 1.1.1.1, 1.1.1.105), encoded by HSD17B6 or RDH5 or ADHFE1 or SDR16C5 or ADH6 or ADH1A or ADH7 or ADH1B or ADH5 or ADH4 or ADH1C. Closed in the default model.
- APE + H+ + H2O <=> PE-LD pool + retinal in the cytosol. MAR06690, no gene assigned.
- A2PE-H2 + H2O <=> APE + H+ + retinal in the cytosol. MAR06691, no gene assigned.
- 9-cis-retinal <=> retinal in the cytosol. MAR08702, no gene assigned.
- NADPH + O2 + retinol => 4-oxoretinol + H+ + H2O + NADP+ in the cytosol. MAR06634 (EC 1.14.-.-), encoded by CYP26A1.
- H+ + NADPH + O2 + retinol => 4-hydroxyvitamin A1 + H2O + NADP+ in the cytosol. MAR06641 (EC 1.14.-.-), encoded by CYP26B1. PMID 9581846.
- retinol => 9-cis-retinol in the cytosol. MAR06643, encoded by RBP2 or RBP1.
- retinol => 13-cis-retinol in the cytosol. MAR06645, encoded by RBP2 or RBP1. Closed in the default model.
- 11-cis-retinal + H+ + NADPH => 11-cis-retinol + NADP+ in the cytosol. MAR08709 (EC 1.1.1.105), encoded by HSD17B6 or RDH5 or RDH16 or RLBP1 or DHRS4 or SDR16C5 or DHRS4L2 or RBP3. Closed in the default model.
- H+ + NADPH + O2 + retinoate => 4-hydroxyretinoic acid + H2O + NADP+ in the cytosol. MAR08700, encoded by CYP2J2 or CYP2C9 or CYP2C8. Closed in the default model.
- H2O + retinyl-ester => 11-cis-retinol + H+ + fatty acid pool in the cytosol. MAR06637 (EC 3.1.1.64), encoded by RPE65. Closed in the default model.
- H+ + NADPH + O2 + retinol => 4-hydroxyvitamin A1 + H2O + NADP+ in the endoplasmic reticulum. MAR06642 (EC 1.14.-.-), encoded by CYP26B1. PMID 9581846.
- 9-cis-retinal + H+ + NADH => 9-cis-retinol + NAD+ in the cytosol. MAR06644 (EC 1.1.1.105), encoded by HSD17B6 or RDH5 or RDH16 or RLBP1 or DHRS4 or SDR16C5 or DHRS4L2 or RBP3. Closed in the default model.
- 9-cis-retinal + H+ + NADPH + O2 => 4-OH-9-cis-retinal + H2O + NADP+ in the cytosol. MAR06653 (EC 1.14.14.1), encoded by CYP1A2. PMID 9647871.
- 4-OH-9-cis-retinal + H+ + NADPH + O2 => 4-oxo-9-cis-retinal + 2 H2O + NADP+ in the cytosol. MAR06655 (EC 1.14.14.1), encoded by CYP1A2.
- 9-cis-retinoate => retinoate in the cytosol. MAR06659, no gene assigned. PMID 9647871. Closed in the default model.
- 9-cis-retinoate + NADPH + O2 => 4-oxo-9-cis-retinoate + H+ + H2O + NADP+ in the cytosol. MAR06664 (EC 1.14.-.-), encoded by CYP26B1. PMID 12091498, 10823918.
- 4-oxo-9-cis-retinoate + UDP-glucuronate <=> 4-oxo-9-cis-retinoyl-beta-glucuronide + UDP in the cytosol. MAR06668 (EC 2.4.1.17), encoded by UGT2B10 or UGT2A3 or UGT2B28 or UGT3A1 or UGT2B4 or UGT1A6 or UGT3A2 or UGT2B7 or UGT2A1 or UGT2B15 or UGT2B17 or UGT2B11 or UGT1A5 or UGT1A9 or UGT1A1 or UGT1A8 or UGT1A10 or UGT1A3 or UGT1A7 or UGT1A4. PMID 8295481.
- 13-cis-retinal => retinal in the cytosol. MAR06672, no gene assigned. PMID 9647871. Closed in the default model.
- 13-cis-retinal + H2O + NAD+ => 2 H+ + NADH + retinoate in the endoplasmic reticulum. MAR06674 (EC 1.2.1.36), encoded by ALDH1A2 or ALDH1A1. PMID 10559215. Closed in the default model.
- 13-cis-retinal + H2O + NAD+ => 13-cis-retinoate + 2 H+ + NADH in the cytosol. MAR06675 (EC 1.2.1.36), encoded by ALDH1A2 or ALDH1A1. PMID 10559215, 11007799. Closed in the default model.
- 13-cis-retinoate => retinoate in the cytosol. MAR06661, encoded by GSTM1. PMID 9647871. Closed in the default model.
- 13-cis-retinoate + UDP-glucuronate => 13-cis-retinoyl-glucuronide + UDP in the cytosol. MAR06679 (EC 2.4.1.17), encoded by UGT2B10 or UGT2A3 or UGT2B28 or UGT3A1 or UGT2B4 or UGT1A6 or UGT3A2 or UGT2B7 or UGT2A1 or UGT2B15 or UGT2B17 or UGT2B11 or UGT1A5 or UGT1A9 or UGT1A1 or UGT1A8 or UGT1A10 or UGT1A3 or UGT1A7 or UGT1A4. PMID 10702251.
- 13-cis-retinoate + H+ + NADPH + O2 => 5,8-epoxy-13-cis-retinoate + H2O + NADP+ in the cytosol. MAR06687 (EC 1.14.-.-), encoded by CYP26B1. PMID 11221542.
- 13-cis-retinal + H2O + NADP+ <=> 13-cis-retinoate + 2 H+ + NADPH in the cytosol. MAR08699, no gene assigned.
- 13-cis-retinal + H2O + NAD+ <=> 13-cis-retinoate + 2 H+ + NADH in the endoplasmic reticulum. MAR06676 (EC 1.2.1.36), encoded by ALDH1A2 or ALDH1A1. PMID 10559215, 11007799.
- 13-cis-retinoate => retinoate in the endoplasmic reticulum. MAR06662, no gene assigned. PMID 9647871. Closed in the default model.
- 13-cis-retinoate + UDP-glucuronate => 13-cis-retinoyl-beta-D-glucuronide + UDP in the endoplasmic reticulum. MAR06680 (EC 2.4.1.17), encoded by UGT2B10 or UGT2A3 or UGT2B28 or UGT3A1 or UGT2B4 or UGT1A6 or UGT3A2 or UGT2B7 or UGT2A1 or UGT2B15 or UGT2B17 or UGT2B11 or UGT1A5 or UGT1A9 or UGT1A1 or UGT1A8 or UGT1A10 or UGT1A3 or UGT1A7 or UGT1A4. PMID 10702251.
- 13-cis-retinoate + H+ + NADPH + O2 => 4-oxo-13-cis-retinoate + H2O + NADP+ in the endoplasmic reticulum. MAR06682 (EC 1.14.-.-), encoded by CYP26B1. PMID 12091498, 10823918.
- 13-cis-retinoate + UDP-glucuronate => 13-cis-retinoyl-glucuronide + UDP in the endoplasmic reticulum. MAR08717 (EC 2.4.1.17), encoded by UGT1A1 or UGT1A8 or UGT1A10. Closed in the default model.
- 13-cis-retinal + H+ + NADPH + O2 => 4-OH-13-cis-retinal + H2O + NADP+ in the cytosol. MAR06677 (EC 1.14.-.-), encoded by CYP26A1. PMID 9647871.
- 13-cis-retinal + H+ + NADPH + O2 => 4-OH-13-cis-retinal + H2O + NADP+ in the endoplasmic reticulum. MAR06678 (EC 1.14.-.-), encoded by CYP26A1. PMID 9647871.
- A2PE-H2 + FAD <=> A2PE + FADH2 in the cytosol. MAR06692, no gene assigned.
- A2PE + H2O <=> H+ + N-retinylidene-N-retinylethanolamine + phosphatidate-LD-PE pool in the cytosol. MAR06693, no gene assigned.
- beta-carotene + O2 => 2 retinal in the cytosol. MAR08697 (EC 3.1.6.14), encoded by BCO1.
- 13-cis-retinal + H+ + NADH => 13-cis-retinol + NAD+ in the cytosol. MAR08710 (EC 1.1.1.315), encoded by RDH5. Closed in the default model.